Propanoate metabolism in Acinetobacter baumannii AB TG27339
Subsystem of AGORA2 Acinetobacter baumannii AB TG27339, a genome-scale metabolic model of Acinetobacter baumannii AB TG27339, version 2.01. It holds 8 reactions and 10 genes.

- Acetoacetate + ATP + CoA → Acetoacetyl-CoA + AMP + Diphosphate in the cytosol. Acetoacetyl Coenzyme A:Acetate Coa-Transferase (EC 6.2.1.16), encoded by (B784_RS0116390 or B784_RS0114405) or (unknown gene and (B784_RS0114405 or B784_RS0116390 or B784_RS0107600)). Rhea 16120; KEGG R01357; MetaNetX MNXR95136.
- ATP + CoA + Propionate → ADP + phosphate + Propanoyl-CoA in the cytosol. Acetate Coenzyme A Ligase (ADP-Forming) (EC 6.2.1.13), encoded by B784_RS0106625 and unknown gene. MetaNetX MNXR95221.
- H2O + Oxaloacetate + Propanoyl-CoA → 2-methylcitrate(3-) + CoA + H+ in the cytosol. 2-Methylcitrate Synthase (EC 2.3.3.5), encoded by B784_RS0119275. Rhea 23783; KEGG R00931; MetaNetX MNXR101417.
- 2-methylcitrate(3-) → (Z)-but-2-ene-1,2,3-tricarboxylate + H2O in the cytosol. 2-methylcitrate dehydratase (EC 4.2.1.79), encoded by B784_RS0119280. MetaNetX MNXR33677.
- (Z)-but-2-ene-1,2,3-tricarboxylate + H2O ⇌ (2S,3R)-3-hydroxybutane-1,2,3-tricarboxylate in the cytosol. 2-Methylisocitrate Dehydratase (EC 4.2.1.99), encoded by B784_RS0103855. MetaNetX MNXR3548.
- (2S,3R)-3-hydroxybutane-1,2,3-tricarboxylate ⇌ Pyruvate + Succinate in the cytosol. methylisocitrate lyase (EC 4.1.3.30), encoded by B784_RS0119270. MetaNetX MNXR3442.
- phosphate + Propanoyl-CoA → CoA + Propanoyl phosphate in the cytosol. Phosphate acetyltransferase (EC 2.3.1.8), encoded by B784_RS0114820. MetaNetX MNXR4501.
- ADP + Propanoyl phosphate ⇌ ATP + Propionate in the cytosol. Propionate kinase (EC 2.7.2.1), encoded by B784_RS0114825. MetaNetX MNXR4375.